Organism: Providencia stuartii ATCC 25827
Category: Metabolite Pathway / Metabolic
Propagated by homology from SMP0653539

## Summary
The metabolism of 1-Acyl-sn-glycero-3-phosphoethanolamine compounds represents a tightly coordinated sequence of biosynthetic and degradative processes that connect lipid metabolism with central carbon pathways such as glycolysis. The pathway typically begins with the formation of glycerol 3-phosphate, generated through the NADPH-dependent reduction of dihydroxyacetone phosphate (DHAP) by glycerol-3-phosphate dehydrogenase, linking the lipid pathway to glycolytic intermediates. This glycerol 3-phosphate then serves as a foundational scaffold for phospholipid biosynthesis. In the first acylation step, glycerol-3-phosphate acyltransferase transfers an acyl group from a corresponding acyl-CoA (such as lauroyl-, myristoyl-, or palmitoyl-CoA) to the sn-1 position, producing a lysophosphatidic acid (LysoPA) species. A second acyl chain, typically unsaturated, is added at the sn-2 position by 1-acylglycerol-3-phosphate O-acyltransferase, forming a fully acylated phosphatidic acid (PA). This PA is then activated by CDP-diglyceride synthetase using cytidine triphosphate (CTP) to yield CDP-diacylglycerol (CDP-DG), a key intermediate in the biosynthesis of phospholipids. Through the action of phosphatidylserine synthase, L-serine is incorporated to form phosphatidylserine (PS), which is subsequently decarboxylated by phosphatidylserine decarboxylase to produce phosphatidylethanolamine (PE). This PE can then undergo N-acylation of its ethanolamine headgroup, catalyzed by phospholipase A1, which transfers an additional acyl group (often saturated) from an acyl-CoA to form 1-Acyl-sn-glycero-3-phosphoethanolamine (N-acyl-PE). At this point, the N-acyl-PE molecule may function as a membrane-associated signaling or structural lipid. However, it can also be routed back into central metabolism. Glycerophosphoryl diester phosphodiesterase hydrolyzes the compound to yield 1-acyl-sn-glycerol 3-phosphate, ethanolamine, and a proton. The liberated ethanolamine is further catabolized by ethanolamine ammonia-lyase, which converts it into acetaldehyde and ammonia. Acetaldehyde is then oxidized by acetaldehyde dehydrogenase in the presence of NAD⁺ and Coenzyme A to form acetyl-CoA, a core metabolic intermediate that feeds directly into the TCA cycle or glycolysis via the acetyl-CoA.

Pathway: 2-Acyl-sn-glycero-3-phosphoglycerol (N-C16:1) metabolism (SMP0698863)